Pathway: Glycine, serine and threonine metabolism - Brevundimonas sp. LM2
KEGG pathway brl00260
Organism: Brevundimonas sp. LM2 (Prokaryotes > Bacteria > Alphaproteobacteria > Brevundimonas)
The steps and any description are KEGG's general ones. This genome's genes are matched to them by orthology.
Class: Metabolism > Amino acid metabolism

Serine is derived from 3-phospho-D-glycerate, an intermediate of glycolysis, and glycine is derived from serine. Threonine is an essential amino acid, which animals cannot synthesize. In bacteria and plants, threonine is derived from aspartate.

## Threonine biosynthesis, aspartate => homoserine => threonine (module M00018, complete in this genome)
1. L-Aspartate => 4-Phospho-L-aspartate. ATP + L-Aspartate <=> ADP + 4-Phospho-L-aspartate (R00480, EC 2.7.2.4). Catalysed by aspartate kinase: BZG35_00615.
2. 4-Phospho-L-aspartate => L-Aspartate 4-semialdehyde. L-Aspartate 4-semialdehyde + Orthophosphate + NADP+ <=> 4-Phospho-L-aspartate + NADPH + H+ (R02291, EC 1.2.1.11). Catalysed by aspartate-semialdehyde dehydrogenase: BZG35_01820.
3. L-Aspartate 4-semialdehyde <=> L-Homoserine. L-Homoserine + NAD+ <=> L-Aspartate 4-semialdehyde + NADH + H+ (R01773, EC 1.1.1.3). Catalysed by homoserine dehydrogenase: BZG35_14620. Alternatively: L-Homoserine + NADP+ <=> L-Aspartate 4-semialdehyde + NADPH + H+ (R01775, EC 1.1.1.3). Catalysed by homoserine dehydrogenase: BZG35_14620.
4. L-Homoserine => O-Phospho-L-homoserine. ATP + L-Homoserine <=> ADP + O-Phospho-L-homoserine (R01771, EC 2.7.1.39). Catalysed by homoserine kinase type II: BZG35_14615.
5. O-Phospho-L-homoserine => L-Threonine. O-Phospho-L-homoserine + H2O <=> L-Threonine + Orthophosphate (R01466, EC 4.2.3.1). Catalysed by threonine synthase: BZG35_14600.

## Glycine cleavage system (module M00621, complete in this genome)
1. Glycine + Lipoylprotein <=> [Protein]-S8-aminomethyldihydrolipoyllysine + CO2 (R03425, EC 1.4.4.2). Catalysed by glycine cleavage system P protein (glycine dehydrogenase) subunit 1: BZG35_13485; glycine cleavage system P protein (glycine dehydrogenase) subunit 2: BZG35_13480.
2. [Protein]-S8-aminomethyldihydrolipoyllysine + Tetrahydrofolate <=> Dihydrolipoylprotein + 5,10-Methylenetetrahydrofolate + Ammonia (R04125, EC 2.1.2.10). Catalysed by glycine cleavage system T protein (aminomethyltransferase): BZG35_13495.
3. Dihydrolipoylprotein => Lipoylprotein. Dihydrolipoylprotein + NAD+ <=> Lipoylprotein + NADH + H+ (R03815, EC 1.8.1.4). Catalysed by dihydrolipoyl dehydrogenase: BZG35_02435, BZG35_09885, BZG35_17475.
4. From the substrate of step 2: Glycine + Tetrahydrofolate => Ammonia + 5,10-Methylenetetrahydrofolate. Glycine + Tetrahydrofolate + NAD+ <=> 5,10-Methylenetetrahydrofolate + Ammonia + CO2 + NADH + H+ (R01221, EC 1.4.1.27). Catalysed by glycine cleavage system P protein (glycine dehydrogenase) subunit 1: BZG35_13485; glycine cleavage system P protein (glycine dehydrogenase) subunit 2: BZG35_13480; dihydrolipoyl dehydrogenase: BZG35_02435, BZG35_09885, BZG35_17475; glycine cleavage system T protein (aminomethyltransferase): BZG35_13495; glycine cleavage system H protein: BZG35_13490.

## Cysteine biosynthesis, homocysteine + serine => cysteine (module M00338, complete in this genome)
1. L-Serine + L-Homocysteine => L-Cystathionine. L-Serine + L-Homocysteine <=> L-Cystathionine + H2O (R01290, EC 4.2.1.22). Catalysed by cystathionine beta-synthase: BZG35_12570.
2. L-Cystathionine <=> L-Cysteine. L-Cystathionine + H2O <=> L-Cysteine + Ammonia + 2-Oxobutanoate (R01001, EC 4.4.1.1). Catalysed by cystathionine gamma-lyase: BZG35_12555.

## Serine biosynthesis, glycerate-3P => serine (module M00020, partly present)
1. 3-Phospho-D-glycerate <=> 3-Phosphonooxypyruvate. 3-Phospho-D-glycerate + NAD+ <=> 3-Phosphonooxypyruvate + NADH + H+ (R01513, EC 1.1.1.95). Catalysed by D-3-phosphoglycerate dehydrogenase / 2-oxoglutarate reductase: BZG35_12160, BZG35_13195.
2. 3-Phosphonooxypyruvate <=> O-Phospho-L-serine. O-Phospho-L-serine + 2-Oxoglutarate <=> 3-Phosphonooxypyruvate + L-Glutamate (R04173, EC 2.6.1.52). Catalysed by phosphoserine aminotransferase: BZG35_13970.
3. O-Phospho-L-serine => L-Serine. Reaction R00582. No gene is listed for this step.

## Further reactions
  Glycine <=> L-Serine. 5,10-Methylenetetrahydrofolate + Glycine + H2O <=> Tetrahydrofolate + L-Serine (R00945, EC 2.1.2.1). Catalysed by glycine hydroxymethyltransferase: glyA (BZG35_10430).
  L-Serine => Pyruvate. L-Serine <=> Pyruvate + Ammonia (R00220, EC 4.3.1.19). Catalysed by threonine dehydratase: BZG35_03700, BZG35_15075, BZG35_15155.
  L-Threonine <=> Glycine. L-Threonine <=> Glycine + Acetaldehyde (R00751, EC 4.1.2.48). Catalysed by threonine aldolase: BZG35_08160.
  Glycine <=> L-2-Amino-3-oxobutanoic acid. Acetyl-CoA + Glycine <=> CoA + L-2-Amino-3-oxobutanoic acid (R00371, EC 2.3.1.29). Catalysed by glycine C-acetyltransferase: BZG35_06385.
  Aminoacetone => Methylglyoxal. Aminoacetone + H2O + Oxygen <=> Methylglyoxal + Ammonia + Hydrogen peroxide (R02529, EC 1.4.3.4). Catalysed by monoamine oxidase: BZG35_05530, BZG35_01680.
  Glycine => 5-Aminolevulinate. Succinyl-CoA + Glycine <=> 5-Aminolevulinate + CoA + CO2 (R00830, EC 2.3.1.37). Catalysed by 5-aminolevulinate synthase: BZG35_09420, BZG35_15600.
  Glycine <=> L-Allothreonine. L-Allothreonine <=> Glycine + Acetaldehyde (R06171, EC 4.1.2.48). Catalysed by threonine aldolase: BZG35_08160.
  L-Threonine => 2-Oxobutanoate. L-Threonine <=> 2-Oxobutanoate + Ammonia (R00996, EC 4.3.1.19). Catalysed by threonine dehydratase: BZG35_03700, BZG35_15075, BZG35_15155.
  L-Threonine => L-2-Amino-3-oxobutanoic acid. L-Threonine + NAD+ <=> L-2-Amino-3-oxobutanoic acid + NADH + H+ (R01465, EC 1.1.1.103). Catalysed by threonine 3-dehydrogenase: BZG35_06395.
  L-Serine => L-Cysteine. L-Serine + Hydrogen sulfide <=> L-Cysteine + H2O (R00891, EC 4.2.1.22). Catalysed by cystathionine beta-synthase: BZG35_12570.
  L-Serine => L-Tryptophan. L-Serine + Indoleglycerol phosphate <=> L-Tryptophan + D-Glyceraldehyde 3-phosphate + H2O (R02722, EC 4.2.1.20). Catalysed by tryptophan synthase alpha chain: BZG35_15965; tryptophan synthase beta chain: BZG35_15970.
  D-Glycerate => 2-Phospho-D-glycerate. D-Glycerate + ATP <=> 2-Phospho-D-glycerate + ADP (R08572, EC 2.7.1.165). Catalysed by glycerate 2-kinase: BZG35_13190.
  2-Phospho-D-glycerate <=> 3-Phospho-D-glycerate (R01518, EC 5.4.2.11). Catalysed by 2,3-bisphosphoglycerate-dependent phosphoglycerate mutase: gpmA (BZG35_00380).

## Modules complete in this genome
  Cysteine biosynthesis, homocysteine + serine => cysteine (M00338)
  Threonine biosynthesis, aspartate => homoserine => threonine (M00018)
  Glycine cleavage system (M00621)
